One subsystem of AGORA2 Escherichia coli KTE111, a genome-scale metabolic model of Escherichia coli KTE111, version 2.01: 34 reactions and 39 genes.

1. 3-hydroxycinnamate hydroxylase, EC 1.14.13.-
   3-hydroxycinnamic acid + proton + Nicotinamide adenine dinucleotide - reduced + O2 => 2,3-dihydroxicinnamic acid + Water + Nicotinamide adenine dinucleotide  (cytosol)
   Genes: A1WY_RS18460
   MetaNetX MNXR156

2. 2,3-dihydroxycinnamate 1,2-dioxygenase, EC 1.13.11.16
   2,3-dihydroxicinnamic acid + O2 => proton + 2-hydroxy-6-ketononatrienedioate  (cytosol)
   Genes: A1WY_RS18455
   MetaNetX MNXR1547

3. 2-hydroxy-6-ketononotrienedioate hydrolase, EC 3.7.1.14
   Water + 2-hydroxy-6-ketononatrienedioate => Fumarate + proton + 2-Oxopent-4-enoate  (cytosol)
   Genes: A1WY_RS18450
   MetaNetX MNXR79300

4. 2-oxopent-4-enoate hydratase, EC 4.2.1.80
   Water + 2-Oxopent-4-enoate => 4-Hydroxy-2-oxopentanoate  (cytosol)
   Genes: WP_000160710.1 or A1WY_RS18445
   MetaNetX MNXR69594

5. 4-hydroxy-2-oxopentanoate aldolase, EC 4.1.3.39
   4-Hydroxy-2-oxopentanoate => Acetaldehyde + Pyruvate  (cytosol)
   Genes: (A1WY_RS18435 or WP_001013499.1) or (A1WY_RS18435 or WP_001013499.1)
   MetaNetX MNXR2997

6. 3-(3-hydroxy-phenyl)propionate hydroxylase, EC 1.14.13.-
   3-(3-hydroxy-phenyl)propionate + proton + Nicotinamide adenine dinucleotide - reduced + O2 => 3-(2,3-Dihydroxyphenyl)propanoate + Water + Nicotinamide adenine dinucleotide  (cytosol)
   Genes: A1WY_RS18460
   MetaNetX MNXR162

7. 2,3-dihydroxypheylpropionate 1,2-dioxygenase, EC 1.13.11.16
   3-(2,3-Dihydroxyphenyl)propanoate + O2 => proton + 2-Hydroxy-6-oxonona-2,4-diene-1,9-dioate  (cytosol)
   Genes: A1WY_RS18455
   MetaNetX MNXR75896

8. 2-hydroxy-6-ketonona-2,4-dienedioic acid hydrolase, EC 3.7.1.-
   Water + 2-Hydroxy-6-oxonona-2,4-diene-1,9-dioate => proton + 2-Oxopent-4-enoate + Succinate  (cytosol)
   Genes: A1WY_RS18450
   MetaNetX MNXR71753

9. Cinnamate dioxygenase, EC 1.14.12.19, 1.14.12.-
   trans-Cinnamate + proton + Nicotinamide adenine dinucleotide - reduced + O2 => cis-3-(3-carboxyethenyl)-3,5-cyclohexadiene-1,2-diol + Nicotinamide adenine dinucleotide  (cytosol)
   Genes: A1WY_RS08015 or A1WY_RS08010
   MetaNetX MNXR1169

10. 2,3-dihydroxycinnamate dehydrogenase, EC 1.3.1.87
   cis-3-(3-carboxyethenyl)-3,5-cyclohexadiene-1,2-diol + Nicotinamide adenine dinucleotide => 2,3-dihydroxicinnamic acid + proton + Nicotinamide adenine dinucleotide - reduced  (cytosol)
   Genes: A1WY_RS08000
   MetaNetX MNXR1546

11. 3-deoxy-D-arabino-heptulosonate 7-phosphate synthetase, EC 4.1.2.15
   D-Erythrose 4-phosphate + Water + Phosphoenolpyruvate => 2-Dehydro-3-deoxy-D-arabino-heptonate 7-phosphate + hydrogenphosphate  (cytosol)
   Genes: (A1WY_RS16630 or A1WY_RS11955 or A1WY_RS07720) and unknown genes
   MetaNetX MNXR1486

12. 3-dehydroquinate synthase, EC 4.2.3.4
   2-Dehydro-3-deoxy-D-arabino-heptonate 7-phosphate => 3-Dehydroquinate + hydrogenphosphate  (cytosol)
   Genes: A1WY_RS03835 or WP_000439848.1
   MetaNetX MNXR1594

13. 3-dehydroquinate dehydratase, irreversible, EC 4.2.1.10
   3-Dehydroquinate => 3-Dehydroshikimate + Water  (cytosol)
   Genes: A1WY_RS12010
   MetaNetX MNXR55233

14. shikimate dehydrogenase, EC 1.1.1.25
   3-Dehydroshikimate + proton + Nicotinamide adenine dinucleotide phosphate - reduced <=> Nicotinamide adenine dinucleotide phosphate + Shikimate  (cytosol)
   Genes: A1WY_RS04370 or A1WY_RS12015 or WP_000451243.1 or WP_000383469.1
   MetaNetX MNXR55917

15. shikimate:NAD+ 3-oxidoreductase
   Nicotinamide adenine dinucleotide + Shikimate <=> 3-Dehydroshikimate + proton + Nicotinamide adenine dinucleotide - reduced  (cytosol)
   Genes: WP_000383469.1

16. shikimate kinase, EC 2.7.1.71
   ATP + Shikimate => ADP + proton + Shikimate 5-phosphate  (cytosol)
   Genes: 1182706.3.4167_1.peg
   MetaNetX MNXR4842

17. 3-phosphoshikimate 1-carboxyvinyltransferase, EC 2.5.1.19
   Phosphoenolpyruvate + Shikimate 5-phosphate <=> 5-O-(1-Carboxyvinyl)-3-phosphoshikimate + hydrogenphosphate  (cytosol)
   Genes: 1182706.3.1585_6.peg
   MetaNetX MNXR4464

18. chorismate synthase, EC 4.2.3.5
   5-O-(1-Carboxyvinyl)-3-phosphoshikimate => chorismate + hydrogenphosphate  (cytosol)
   Genes: 1182706.3.3087.peg
   MetaNetX MNXR1160

19. chorismate mutase, EC 5.4.99.5
   chorismate => Prephenate  (cytosol)
   Genes: 1182706.3.1146_10.peg or 1182706.3.3336_10_13.peg or 1182706.3.3337_10_23.peg
   MetaNetX MNXR1159

20. L-arogenate aminotransferase
   L-Arogenate + 2-Oxoglutarate <=> L-glutamate + Prephenate  (cytosol)
   Genes: WP_001301395.1 or A1WY_RS05360

21. Phenylalanine Transaminase, EC 2.6.1.1, 2.6.1.42, 2.6.1.5, 2.6.1.57, 2.6.1.58, 2.6.1.9
   2-Oxoglutarate + L-phenylalanine <=> L-glutamate + keto-phenylpyruvate  (cytosol)
   Genes: 1182706.3.1605_21.peg or 1182706.3.2766_20.peg or 1182706.3.297_16.peg or 1182706.3.620_21.peg
   Rhea 25155; KEGG R00694; MetaNetX MNXR102631

22. Phenylpyruvate:Oxygen Oxidoreductase (Hydroxylating, Decarboxylating), EC 1.13.11.27
   O2 + keto-phenylpyruvate => 2-Hydroxyphenylacetate + Carbon dioxide  (cytosol)
   Genes: A1WY_RS21035 or A1WY_RS21035
   Rhea 31110; KEGG R01372; MetaNetX MNXR103126

23. L-arogenate:2-oxoglutarate aminotransferase, EC 2.6.1.57
   L-Arogenate + Oxaloacetate <=> L-aspartate + Prephenate  (cytosol)
   Genes: 1182706.3.1605_21.peg or 1182706.3.2766_20.peg or 1182706.3.297_16.peg or 1182706.3.620_21.peg
   MetaNetX MNXR8691

24. prephenate dehydratase, EC 4.2.1.51
   proton + Prephenate => Carbon dioxide + Water + keto-phenylpyruvate  (cytosol)
   Genes: 1182706.3.3336_10_13.peg
   MetaNetX MNXR4404

25. L-quinate:NADP+ 3-oxidoreductase
   Nicotinamide adenine dinucleotide phosphate + Quinate <=> 3-Dehydroquinate + proton + Nicotinamide adenine dinucleotide phosphate - reduced  (cytosol)
   Genes: WP_000383469.1

26. Quinate:NAD+ 5-oxidoreductase
   Nicotinamide adenine dinucleotide + Quinate <=> 3-Dehydroquinate + proton + Nicotinamide adenine dinucleotide - reduced  (cytosol)
   Genes: WP_000383469.1

27. Melilotate 3-monooxygenase, EC 1.14.13.4
   proton + Melilotate + Nicotinamide adenine dinucleotide - reduced + O2 => 3-(2,3-Dihydroxyphenyl)propanoate + Water + Nicotinamide adenine dinucleotide  (cytosol)
   Genes: A1WY_RS18460
   MetaNetX MNXR7422

28. L-Phenylalanine Carboxy-Lyase, EC 4.1.1.28, 4.1.1.53
   proton + L-phenylalanine => Carbon dioxide + 2-phenylethanamine  (cytosol)
   Genes: A1WY_RS00885 or WP_001005586.1
   Rhea 19720; KEGG R00699; MetaNetX MNXR102650

29. Phenylpropanoate Dioxygenase, EC 1.14.12.19
   proton + Nicotinamide adenine dinucleotide - reduced + O2 + Phenylpropanoate => cis-3-(3-carboxyethyl)-3,5-cyclohexadiene-1,2-diol + Nicotinamide adenine dinucleotide  (cytosol)
   Genes: A1WY_RS08015 or A1WY_RS08010 or (A1WY_RS07995 and A1WY_RS08005)
   MetaNetX MNXR4410

30. 2,3-dihydroxyphenylpropionate dehydrogenase, EC 1.3.1.87
   cis-3-(3-carboxyethyl)-3,5-cyclohexadiene-1,2-diol + Nicotinamide adenine dinucleotide => 3-(2,3-Dihydroxyphenyl)propanoate + proton + Nicotinamide adenine dinucleotide - reduced  (cytosol)
   Genes: A1WY_RS08000
   MetaNetX MNXR1582

31. Phenylacetaldehyde:NAD+ Oxidoreductase Phenylalanine Metabolism Styrene Degradation, EC 1.2.1.5
   Water + Nicotinamide adenine dinucleotide + phenylacetaldehyde => 2 proton + Nicotinamide adenine dinucleotide - reduced + phenylacetate  (cytosol)
   Genes: A1WY_RS13490
   MetaNetX MNXR652

32. Phenylacetate Coenzyme A Ligase, EC 6.2.1.30
   ATP + Coenzyme A + phenylacetate => AMP + phenylacetyl-CoA(4-) + Diphosphate  (cytosol)
   Genes: A1WY_RS13425
   Rhea 20959; KEGG R02539; MetaNetX MNXR102315

33. predicted multicomponent oxygenase/reductase subunit for phenylacetic acid degradation, EC 1.14.13.149
   Water + O2 + phenylacetyl-CoA(4-) => cis-dihydrodiol derivative of phenylacetyl-CoA  (cytosol)

34. Beta-ketoadipyl-CoA thiolase, EC 2.3.1.16
   Coenzyme A + cis-dihydrodiol derivative of phenylacetyl-CoA + Water => Acetyl-CoA + 3-hydroxyadipyl-CoA  (cytosol)

Subsystem: Phenylalanine metabolism